EMBL GEMs Bdellovibrio bacteriovorus HD100: Murein Recycling
Organism: Bdellovibrio bacteriovorus HD100
28 reactions and 19 genes.
The model file names no subsystems; reactions are grouped by the subsystem or pathway that their identifiers have in BiGG, VMH, KEGG or MetaCyc, so a group may be only a fragment of its pathway.

- D-Alanyl-D-alanine + H2O => 2 D-Alanine in the cytosol. D-alanine-D-alanine dipeptidase (EC 3.4.13.22), encoded by BD_RS12125.
- D-Alanyl-D-alanine + H2O => 2 D-Alanine in the periplasm. D alanine D alanine dipeptidase (EC 3.4.13.22), no gene assigned.
- H2O + Two disacharide linked murein units, pentapeptide crosslinked tetrapeptide (A2pm->D-ala) (middle of chain) => Two linked disacharide pentapeptide and tetrapeptide murein units (uncrosslinked, middle of chain) in the periplasm. Murein D,D-endopeptidase (murein5px4p) (periplasm), encoded by BD_RS04755 or dacB.
- H2O + Three disacharide linked murein units (tetrapeptide crosslinked tetrapeptide (A2pm->D-ala) & tetrapeptide corsslinked tetrapeptide (A2pm->D-ala)) (middle of chain) => Three disacharide linked murein units (tetrapeptide crosslinked tetrapeptide (A2pm->D-ala), one uncrosslinked tetrapaptide) (middle of chain) in the periplasm. Murein D,D-endopeptidase (murein4px4px4p) (periplasm), encoded by BD_RS04755 or dacB.
- Three disacharide linked murein units (tetrapeptide crosslinked tetrapeptide (A2pm->D-ala), one uncrosslinked tetrapaptide) (middle of chain) => N-Acetyl-D-glucosamine(anhydrous)N-Acetylmuramyl-tetrapeptide + Two disacharide linked murein units, tetrapeptide corsslinked tetrapeptide (A2pm->D-ala) (middle of chain) in the periplasm. Murein lytic transglycosylase (murein4px4p4p) (periplasm), encoded by BD_RS05165 or WP_011163784.1 or BD_RS11250 or WP_011165757.1.
- N-Acetyl-D-glucosamine(anhydrous)N-Acetylmuramyl-tetrapeptide + H2O => L-alanine-D-glutamate-meso-2,6-diaminoheptanedioate-D-alanine + N-Acetyl-D-glucosamine(anhydrous)N-Acetylmuramic acid in the periplasm. N-Acetyl-D-glucosamine(anhydrous)N-Acetylmuramyl-tetrapeptide amidase (periplasm), encoded by BD_RS12340.
- ATP [cytosol] + H2O [cytosol] + L-alanine-D-glutamate-meso-2,6-diaminoheptanedioate-D-alanine [periplasm] => L-alanine-D-glutamate-meso-2,6-diaminoheptanedioate-D-alanine [cytosol] + ADP [cytosol] + H+ [cytosol] + Phosphate [cytosol]. Tetrapeptide (LalaDgluMdapDala) transport via ABC system (periplasm), no gene assigned.
- L-alanine-D-glutamate-meso-2,6-diaminoheptanedioate-D-alanine + H2O => L-alanine-D-glutamate-meso-2,6-diaminoheptanedioate + D-Alanine in the cytosol. Tetrapeptide L,D-carboxypeptidase, encoded by BD_RS08875.
- L-alanine-D-glutamate-meso-2,6-diaminoheptanedioate + ATP + UDP-N-acetylmuramate => ADP + H+ + Phosphate + UDP-N-acetylmuramoyl-L-alanyl-D-gamma-glutamyl-meso-2,6-diaminopimelate in the cytosol. UDP-N-acetylmuramate:L-alanyl-gamma-D-glutamyl-meso-diaminopimelate ligase, encoded by WP_041583532.1.
- L-alanine-D-glutamate-meso-2,6-diaminoheptanedioate-D-alanine + ATP + UDP-N-acetylmuramate => ADP + H+ + Phosphate + UDP-N-acetylmuramoyl-L-alanyl-D-gamma-glutamyl-meso-2,6-diaminopimelate-D-alanine in the cytosol. UDP-N-acetylmuramate:L-alanyl-gamma-D-glutamyl-meso-diaminopimelate-D-alanine ligase, encoded by WP_041583532.1.
- H2O + UDP-N-acetylmuramoyl-L-alanyl-D-gamma-glutamyl-meso-2,6-diaminopimelate-D-alanine => D-Alanine + UDP-N-acetylmuramoyl-L-alanyl-D-gamma-glutamyl-meso-2,6-diaminopimelate in the cytosol. UDP-N-acetylmuramoyl-L-alanyl-D-gamma-glutamyl-meso-2,6-diaminopimelate-D-alanine L,D-carboxypeptidase, encoded by BD_RS08875.
- N-Acetyl-D-glucosamine(anhydrous)N-Acetylmuramic acid [periplasm] + H+ [periplasm] => N-Acetyl-D-glucosamine(anhydrous)N-Acetylmuramic acid [cytosol] + H+ [cytosol]. GlcNAc-anhMurNAc transport in via proton symport (periplasm), encoded by BD_RS01560.
- N-Acetyl-D-glucosamine(anhydrous)N-Acetylmuramic acid + H2O => N-Acetyl-D-glucosamine + 1,6-anhydrous-N-Acetylmuramate in the cytosol. N-Acetyl-D-glucosamine(anhydrous)N-Acetylmuramyl beta -1,4-N-acetylglucosaminidase, encoded by nagZ.
- N-Acetyl-D-glucosamine + ATP => N-Acetyl-D-glucosamine 6-phosphate + ADP + H+ in the cytosol. N-acetylglucosamine kinase (EC 2.7.1.59), no gene assigned.
- 1,6-anhydrous-N-Acetylmuramate + ATP + H2O => N-acetylmuramate 6-phosphate + ADP + H+ in the cytosol. 1,6-anhydrous-N-Acetylmuramate kinase, no gene assigned.
- N-Acetyl-D-glucosamine(anhydrous)N-Acetylmuramyl-tetrapeptide [periplasm] + H+ [periplasm] => N-Acetyl-D-glucosamine(anhydrous)N-Acetylmuramyl-tetrapeptide [cytosol] + H+ [cytosol]. GlcNAc-anhMurNAc tetrapeptide transport in via proton symport (periplasm), encoded by BD_RS01560.
- N-Acetyl-D-glucosamine(anhydrous)N-Acetylmuramyl-tetrapeptide + H2O => D-Alanine + N-Acetyl-D-glucosamine(anhydrous)N-Acetylmuramyl-tripeptide in the cytosol. N-Acetyl-D-glucosamine(anhydrous)N-Acetylmuramyl-tetrapeptide L,D-carboxypeptidase, encoded by BD_RS08875.
- N-Acetyl-D-glucosamine(anhydrous)N-Acetylmuramyl-tripeptide + H2O => N-Acetyl-D-glucosamine + 1,6-anhydrous-N-Acetylmuramyl-tripeptide in the cytosol. N-Acetyl-D-glucosamine(anhydrous)N-Acetylmuramyl-tripeptide beta -1,4-N-acetylglucosaminidase, encoded by nagZ.
- 1,6-anhydrous-N-Acetylmuramyl-tripeptide + H2O => L-alanine-D-glutamate-meso-2,6-diaminoheptanedioate + 1,6-anhydrous-N-Acetylmuramate in the cytosol. Anhydrous-N-Acetylmuramyl-tripeptide amidase, no gene assigned.
- N-Acetyl-D-glucosamine(anhydrous)N-Acetylmuramyl-tetrapeptide + H2O => N-Acetyl-D-glucosamine + 1,6-anhydrous-N-Acetylmuramyl-tetrapeptide in the cytosol. N-Acetyl-D-glucosamine(anhydrous)N-Acetylmuramyl-tetrapeptide beta -1,4-N-acetylglucosaminidase, encoded by nagZ.
- 1,6-anhydrous-N-Acetylmuramyl-tetrapeptide + H2O => D-Alanine + 1,6-anhydrous-N-Acetylmuramyl-tripeptide in the cytosol. Anhydrous-N-Acetylmuramyl-tetrapeptide L,D-carboxypeptidase, encoded by BD_RS08875.
- H2O + Two disacharide linked murein units, tetrapeptide corsslinked tetrapeptide (A2pm->D-ala) (middle of chain) => Two linked disacharide tetrapeptide murein units (uncrosslinked, middle of chain) in the periplasm. Murein D,D-endopeptidase (murein4px4p) (periplasm), encoded by BD_RS04755 or dacB.
- Two linked disacharide tetrapeptide murein units (uncrosslinked, middle of chain) => 2 N-Acetyl-D-glucosamine(anhydrous)N-Acetylmuramyl-tetrapeptide in the periplasm. Murein lytic transglycosylase (murein4p4p) (periplasm), encoded by BD_RS05165 or WP_011163784.1 or BD_RS11250 or WP_011165757.1.
- H2O + Two disacharide linked murein units, tripeptide crosslinked tripeptide (A2pm->A2pm) (middle of chain) => Two linked disacharide tripeptide murein units (uncrosslinked, middle of chain) in the periplasm. Murein L,D-endopeptidase (murein3px3p) (periplasm), encoded by BD_RS00785 or BD_RS01840 or sppA or BD_RS04955 or BD_RS04960 or BD_RS06885 or WP_011164515.1.
- Two linked disacharide tripeptide murein units (uncrosslinked, middle of chain) => 2 N-Acetyl-D-glucosamine(anhydrous)N-Acetylmuramyl-tripeptide in the periplasm. Murein lytic transglycosylase (murein3p3p) (periplasm), encoded by BD_RS05165 or WP_011163784.1 or BD_RS11250 or WP_011165757.1.
- N-Acetyl-D-glucosamine(anhydrous)N-Acetylmuramyl-tripeptide [periplasm] + H+ [periplasm] => N-Acetyl-D-glucosamine(anhydrous)N-Acetylmuramyl-tripeptide [cytosol] + H+ [cytosol]. GlcNAc-anhMurNAc tripeptide transport in via proton symport (periplasm), encoded by BD_RS01560.
- H2O + Two disacharide linked murein units, pentapeptide corsslinked tripeptide (A2pm->A2pm) (middle of chain) => Two linked disacharide pentapeptide and tripeptide murein units (uncrosslinked, middle of chain) in the periplasm. Murein L,D-endopeptidase (murein5px3p) (periplasm), encoded by BD_RS00785 or BD_RS01840 or sppA or BD_RS04955 or BD_RS04960 or BD_RS06885 or WP_011164515.1.
- Two linked disacharide tetrapeptide and tripeptide murein units (uncrosslinked, middle of chain) => N-Acetyl-D-glucosamine(anhydrous)N-Acetylmuramyl-tripeptide + N-Acetyl-D-glucosamine(anhydrous)N-Acetylmuramyl-tetrapeptide in the periplasm. Murein lytic transglycosylase (murein4p3p) (periplasm), encoded by BD_RS05165 or WP_011163784.1 or BD_RS11250 or WP_011165757.1.

Genes: BD_RS08875, nagZ, BD_RS01560, BD_RS12340, BD_RS12125, BD_RS04755, dacB, BD_RS00785, BD_RS01840, sppA, BD_RS04955, BD_RS04960, BD_RS06885, WP_011164515.1, BD_RS05165, WP_011163784.1, BD_RS11250, WP_011165757.1, WP_041583532.1